One subsystem of AGORA2 Enterococcus faecium E1258, a genome-scale metabolic model of Enterococcus faecium E1258, version 2.01: 13 reactions and 16 genes.

1. 5-deoxyadenosine nuclosidase
   5-Deoxyadenosine + H2O -> 5-deoxyribose + Adenine  (cytosol)

2. Agmantine deiminase, EC 3.5.3.12
   agmatinium(2+) + H2O -> N-Carbamoylputrescine + Ammonium  (cytosol)
   Genes: OGW_RS16150 or OGW_RS16160

3. Arginine deiminase, EC 3.5.3.6
   L-arginine + H2O -> L-citrulline + Ammonium  (cytosol)
   Genes: OGW_RS06840

4. Carbamate kinase, EC 2.7.2.2
   ATP + CO2 + Ammonium <-> ADP + Carbamoyl phosphate + 2 H+  (cytosol)
   Genes: OGW_RS06830 or OGW_RS16155

5. L-Erythro-4-Hydroxyglutamate:2-Oxoglutarate Aminotransferase, EC 2.6.1.1
   2-Oxoglutarate + erythro-4-hydroxy-L-glutamate(1-) -> 4-hydroxy-2-oxoglutarate(2-) + L-glutamate  (cytosol)
   Genes: OGW_RS07545 or OGW_RS08220 or OGW_RS09215

6. 2-dehydro-3-deoxy-phosphogluconate aldolase, EC 4.1.2.14
   4-hydroxy-2-oxoglutarate(2-) <-> glyoxylate + Pyruvate  (cytosol)
   Genes: OGW_RS13695 and (OGW_RS13695 or OGW_RS12250)

7. glutamate 5-kinase, EC 2.7.2.11
   ATP + L-glutamate -> ADP + L-Glutamate 5-phosphate  (cytosol)
   Genes: 1138892.3.2420.peg

8. Glutamate-5-semialdehyde dehydrogenase, reversible, EC 1.2.1.41
   L-Glutamate 5-phosphate + H+ + NADPH <-> L-Glutamate 5-semialdehyde + NADP+ + phosphate  (cytosol)
   Genes: 1138892.3.2419.peg

9. ornithine transacetylase, EC 2.3.1.35
   N(2)-acetyl-L-ornithine + L-glutamate <-> N-acetyl-L-glutamate(2-) + Ornithine  (cytosol)
   Genes: 1138892.3.414_17.peg

10. ornithine cyclodeaminase, EC 4.3.1.12
   Ornithine -> Ammonium + L-proline  (cytosol)
   Genes: 1138892.3.432.peg

11. L-ProlineNADP+ 5-oxidoreductase, EC 1.5.1.2
   NADP+ + L-proline <-> 1-Pyrroline-5-carboxylate + 2 H+ + NADPH  (cytosol)
   Genes: OGW_RS17970

12. L-ProlineNAD+ 5-Oxidoreductase, EC 1.5.1.2, 1.5.99.8
   NAD+ + L-proline -> 1-Pyrroline-5-carboxylate + 2 H+ + NADH  (cytosol)
   Genes: OGW_RS17970

13. methylthioadenosine nucleosidase, EC 3.2.2.16
   5-Methylthioadenosine + H2O -> 5-Methylthio-D-ribose + Adenine  (cytosol)
   Genes: OGW_RS09275 and OGW_RS09275

Subsystem: Arginine and proline metabolism